Reactions with no subsystem in an organism or community that the file does not name (part 5 of 167)
Subsystem of consensus_com (YunliEricHsieh/IMIC), a genome-scale metabolic model of an organism or community that the file does not name. It holds 47517 reactions and 12005 genes.

- Diphosphate + Propionyladenylate => Propionate (n-C3:0) + ATP in the cytosol_14. APAT 1, encoded by HLV39_RS12835 or HLV39_RS13840.
- Propionate (n-C3:0) + ATP => Diphosphate + Propionyladenylate-c0 in the cytosol_14. ATP:propanoate adenylyltransferase, encoded by HLV39_RS08040 or HLV39_RS13840.
- Propionyladenylate-c0 + CoA => H+ + Propanoyl-CoA + AMP in the cytosol_14. Propionyladenylate:CoA propionyltransferase, encoded by HLV39_RS08040 or HLV39_RS13840.
- Propanoyl-CoA + Oxaloacetate => (S)-Methylmalonyl-CoA + Pyruvate in the cytosol_14. (S)-2-Methyl-3-oxopropanoyl-CoA:pyruvate carboxyltransferase, encoded by HLV39_RS04835 or HLV39_RS07330.
- Pyruvate + ATP + Phosphate => 2 H+ + Diphosphate + AMP + Phosphoenolpyruvate in the cytosol_14. ATP:pyruvate,phosphate phosphotransferase_c, encoded by HLX43_07020.
- CO2 + Phosphoenolpyruvate + H2O => H+ + Oxaloacetate + Phosphate in the cytosol_14. Phosphoenolpyruvate carboxylase; phosphate:oxaloacetate carboxy-lyase (adding phosphate;phosphoenolpyruvate-forming), encoded by HLV39_RS13790.
- Oxaloacetate + L-Arogenate => L-Aspartate + Prephenate in the cytosol_14. L-arogenate:2-oxoglutarate aminotransferase, encoded by HLV39_RS06440.
- L-Aspartate + ATP + L-Citrulline => H+ + Diphosphate + N(omega)-(L-Arginino)succinate + AMP in the cytosol_14. Argininosuccinate synthase, encoded by HLV39_RS09665.
- N(omega)-(L-Arginino)succinate => Fumarate + L-Arginine in the cytosol_14. Argininosuccinate lyase, encoded by HLV39_RS15065.
- 2-Demethylmenaquinol 8 + Fumarate => 2-Demethylmenaquinone 8 + Succinate in the cytosol_14. Fumarate reductase, encoded by HLV39_RS08760.
- H+ + S-Adenosyl-L-methionine + 2-Demethylmenaquinone 8 => S-Adenosyl-L-homocysteine + Menaquinol 8 in the cytosol_14. S-adenosylmethione:2-demthylmenaquinone methyltransferase (menaquinone 8), encoded by HLV39_RS00520.
- H+ + S-Adenosyl-L-homocysteine + 3-Methylhistamine-c0 => S-Adenosyl-L-methionine + Histamine-c0 in the cytosol_14. S-Adenosyl-L-methionine:histamine N-tele-methyltransferase, encoded by HLV39_RS10445.
- S-Adenosyl-L-methionine + 8-Amino-7-oxononanoate => 7,8-Diaminononanoate + S-Adenosyl-4-methylthio-2-oxobutanoate in the cytosol_14. Adenosylmethionine-8-amino-7-oxononanoate transaminase, encoded by HLV39_RS06095.
- 7,8-Diaminononanoate + CO2 + ATP => 3 H+ + Dethiobiotin + ADP + Phosphate in the cytosol_14. Dethiobiotin synthase, encoded by HLV39_RS07250.
- Dethiobiotin + S-Adenosyl-L-methionine + Sulfur => H+ + 5'-Deoxyadenosine + Biotin + L-Methionine in the cytosol_14. Biotin synthase, encoded by HLV39_RS07240.
- 5'-Deoxyadenosine + H2O => Adenine + 5'-deoxyribose in the cytosol_14. 5'-deoxyadenosine nuclosidase, no gene assigned.
- 2-Deoxy-D-ribose 1-phosphate + Adenine => Deoxyadenosine + Phosphate in the cytosol_14. Deoxyadenosine:orthophosphate ribosyltransferase, encoded by HLV39_RS15690.
- ATP + Deoxyadenosine => H+ + ADP + DAMP in the cytosol_14. Deoxyadenosine kinase, no gene assigned.
- ATP + DAMP => ADP + DADP in the cytosol_14. Deoxyadenylate kinase, encoded by HLV39_RS13795.
- H+ + Phosphoenolpyruvate + DADP => Pyruvate + DATP in the cytosol_14. dATP:pyruvate 2-O-phosphotransferase, encoded by HLV39_RS08380.
- Pyruvate + L-Aspartate 4-semialdehyde => H+ + (2S,4S)-4-Hydroxy-2,3,4,5-tetrahydrodipicolinate-c0 + H2O in the cytosol_14. L-aspartate-4-semialdehyde hydro-lyase [adding pyruvate and cyclizing; (2S,4S)-4-hydroxy-2,3,4,5-tetrahydrodipicolinate-forming]_c, encoded by HLX43_13635.
- H+ + NADH + (2S,4S)-4-Hydroxy-2,3,4,5-tetrahydrodipicolinate-c0 => 2,3,4,5-Tetrahydrodipicolinate + NAD+ + H2O in the cytosol_14. 2,3,4,5-Tetrahydrodipicolinate:NAD+ oxidoreductase, encoded by HLV39_RS00220.
- Acetyl-CoA + 2,3,4,5-Tetrahydrodipicolinate + H2O => L-2-Acetamido-6-oxopimelate + CoA in the cytosol_14. Acetyl-CoA:L-2,3,4,5-tetrahydrodipicolinate N2-acetyltransferase_c, encoded by HLX43_13440.
- L-2-Acetamido-6-oxopimelate + L-Glutamate => N-acetyl-LL-2,6-diaminopimelate + 2-Oxoglutarate in the cytosol_14. R04467_c, encoded by HLX43_09685.
- N-acetyl-LL-2,6-diaminopimelate + 2-Oxoglutarate => L-2-Acetamido-6-oxopimelate + L-Glutamate in the cytosol_14. R04467_c, encoded by HLX43_09685.
- Putrescine + ATP + L-Glutamate => H+ + ADP + Gamma-glutamyl-putrescine + Phosphate in the cytosol_14. Gamma glutamyl putrescine synthase, no gene assigned.
- Gamma-glutamyl-putrescine + O2 + H2O => Gamma-glutamyl-gamma-butyraldehyde + Ammonia + Hydrogen peroxide in the cytosol_14. Gamma glutamyl putrescine oxidase, no gene assigned.
- Gamma-glutamyl-gamma-butyraldehyde + NAD+ + H2O => 2 H+ + NADH + Gamma-glutamyl-gamma aminobutyric acid in the cytosol_14. Gamma glutamyl gamma aminobutyric acid dehydrogenase, no gene assigned.
- Gamma-glutamyl-gamma aminobutyric acid + H2O => 4-Aminobutanoate + L-Glutamate in the cytosol_14. Gamma-glutamyl-gamma-aminobutyric acid hydrolase, encoded by HLV39_RS09460 or HLV39_RS14020.
- L-Histidine + 4-Aminobutanoate => Homocarnosine-c0 + H2O in the cytosol_14. alpha-Aminobutyryl histidine hydrolase, encoded by HLV39_RS12580.
- Homocarnosine-c0 + H2O => L-Histidine + 4-Aminobutanoate in the cytosol_14. alpha-Aminobutyryl histidine hydrolase, encoded by HLV39_RS12580.
- L-Histidine + ATP + tRNA(His)-c0 => H+ + Diphosphate + AMP + L-Histidyl-tRNA(His)-c0 in the cytosol_14. L-Histidine:tRNA(His) ligase (AMP-forming), encoded by HLV39_RS04320.
- H+ + Diphosphate + AMP + L-Histidyl-tRNA(His)-c0 => L-Histidine + ATP + tRNA(His)-c0 in the cytosol_14. L-Histidine:tRNA(His) ligase (AMP-forming), encoded by HLV39_RS04320.
- L-Histidine + Beta-Alanine => Carnosine-c0 + H2O in the cytosol_14. Nalpha-(beta-alanyl)-L-histidine hydrolase, encoded by HLV39_RS12580.
- Carnosine-c0 + H2O => L-Histidine + Beta-Alanine in the cytosol_14. Nalpha-(beta-alanyl)-L-histidine hydrolase, encoded by HLV39_RS12580.
- Beta-Alanine + ATP + (R)-Pantoate => H+ + Diphosphate + AMP + (R)-Pantothenate in the cytosol_14. Pantothenate synthase, encoded by HLV39_RS15525.
- ATP + (R)-Pantothenate => H+ + ADP + D-4'-Phosphopantothenate in the cytosol_14. Pantothenate kinase, encoded by HLV39_RS14840.
- CTP + D-4'-Phosphopantothenate + L-Cysteine => H+ + Diphosphate + CMP + N-((R)-4-Phosphopantothenoyl)-L-cysteine in the cytosol_14. Phosphopantothenate-cysteine ligase, encoded by HLV39_RS01045.
- H+ + N-((R)-4-Phosphopantothenoyl)-L-cysteine => CO2 + Pantetheine 4'-phosphate in the cytosol_14. Phosphopantothenoylcysteine decarboxylase, encoded by HLV39_RS01045.
- H+ + ATP + Pantetheine 4'-phosphate => Diphosphate + Dephospho-CoA in the cytosol_14. ATP:pantetheine-4'-phosphate adenylyltransferase, encoded by HLV39_RS01105.
- Dephospho-CoA + ATP => H+ + ADP + CoA in the cytosol_14. Dephospho-CoA kinase, encoded by HLV39_RS07570.
- Dephospho-CoA + H2O => 2 H+ + Pantetheine 4'-phosphate + AMP in the cytosol_14. Dephospho-CoA nucleotidohydrolase, encoded by HLV39_RS01040 or HLV39_RS13785.
- ATP + D-4'-Phosphopantothenate + L-Cysteine => 2 H+ + Diphosphate + AMP + N-((R)-4-Phosphopantothenoyl)-L-cysteine in the cytosol_14. (R)-4'-Phosphopantothenate:L-cysteine ligase, encoded by HLV39_RS01045.
- 2 H+ + NADH + Beta-Alanine => 3-Aminopropanal-c0 + NAD+ + H2O in the cytosol_14. 3-aminopropanal:NAD+ oxidoreductase, encoded by HLV39_RS00420 or HLV39_RS00495 or HLV39_RS01365 or HLV39_RS05430 or HLV39_RS06605 or HLV39_RS08530 or HLV39_RS12500 or HLV39_RS13475 or HLV39_RS13930 or HLV39_RS14040.
- 3-Aminopropanal-c0 + NAD+ + H2O => 2 H+ + NADH + Beta-Alanine in the cytosol_14. 3-aminopropanal:NAD+ oxidoreductase, encoded by HLV39_RS00420 or HLV39_RS00495 or HLV39_RS01365 or HLV39_RS05430 or HLV39_RS06605 or HLV39_RS08530 or HLV39_RS12500 or HLV39_RS13475 or HLV39_RS13930 or HLV39_RS14040.
- Beta-Alanine + (R)-4-Phosphopantoate-c0 + ATP => 2 H+ + Diphosphate + AMP + D-4'-Phosphopantothenate in the cytosol_14. (R)-4-phosphopantoate:beta-alanine ligase (AMP-forming), encoded by HLV39_RS15525.
- ATP + Ammonia + L-Glutamate => H+ + L-Glutamine + ADP + Phosphate in the cytosol_14. Glutamine synthetase, encoded by HLV39_RS14580.
- Chorismate + L-Glutamine => 4-amino-4-deoxychorismate + L-Glutamate in the cytosol_14. 4-amino-4-deoxychorismate synthase, encoded by HLV39_RS02970.
- 4-amino-4-deoxychorismate => H+ + Pyruvate + 4-Aminobenzoate in the cytosol_14. 4-aminobenzoate synthase, encoded by HLV39_RS01180 or HLV39_RS08590.
- Pyruvate + L-Glutamate => L-Alanine + 2-Oxoglutarate in the cytosol_14. L-alanine transaminase, encoded by HLV39_RS08235 or HLV39_RS13855.
- L-Alanine + 2-Oxoglutarate => Pyruvate + L-Glutamate in the cytosol_14. L-alanine transaminase, encoded by HLV39_RS08235 or HLV39_RS13855.
- Pyruvate + Glyoxylate => 4 Hydroxy 2 oxoglutarate in the cytosol_14. 2-dehydro-3-deoxy-phosphogluconate aldolase, encoded by HLV39_RS08385.
- 4 Hydroxy 2 oxoglutarate => Pyruvate + Glyoxylate in the cytosol_14. 2-dehydro-3-deoxy-phosphogluconate aldolase, encoded by HLV39_RS08385.
- H+ + NADH + Pyruvate => D-Lactate + NAD+ in the cytosol_14. D-lactate dehydrogenase, no gene assigned.
- D-Lactate + NAD+ => H+ + NADH + Pyruvate in the cytosol_14. D-lactate dehydrogenase, no gene assigned.
- H+ + NADH + Pyruvate => L-Lactate + NAD+ in the cytosol_14. L-lactate dehydrogenase, encoded by HLV39_RS04045.
- Ubiquinone-8 + L-Lactate => Ubiquinol-8 + Pyruvate in the cytosol_14. L-Lactate dehydrogenase (ubiquinone), encoded by HLV39_RS04045.
- Pyruvate + Succinate => Methylisocitrate in the cytosol_14. Methylisocitrate lyase, encoded by HLV39_RS07800.
- Methylisocitrate => Cis-2-Methylaconitate + H2O in the cytosol_14. 2-methylisocitrate dehydratase, encoded by HLV39_RS08920 or HLV39_RS07790 or HLV39_RS08565.
- L-Valine + Pyruvate => L-Alanine + 3-Methyl-2-oxobutanoate in the cytosol_14. Valine-pyruvate aminotransferase, encoded by HLV39_RS05025.
- L-Alanine + Reduced glutathione => 5 L Glutamyl L alanine C8H13N2O5 + Cys Gly in the cytosol_14. G glutamyltransferase, encoded by HLV39_RS04780.
- 5 L Glutamyl L alanine C8H13N2O5 => L-Alanine + 5-Oxoproline in the cytosol_14. GGLUCT2, no gene assigned.
- L-Alanine + 3-Methyl-2-oxobutanoate => L-Valine + Pyruvate in the cytosol_14. Valine-pyruvate aminotransferase, encoded by HLV39_RS05025.
- L-Valine + NAD+ + H2O => H+ + NADH + Ammonia + 3-Methyl-2-oxobutanoate in the cytosol_14. Valine dehydrogenase, encoded by HLV39_RS06785.
- CoA + 3-Methyl-2-oxobutanoate + NAD+ => NADH + Isobutyryl-CoA + CO2 in the cytosol_14. 2-oxoisovalerate dehydrogenase (acylating; 3-methyl-2-oxobutanoate), encoded by HLV39_RS03810.
- 2 Isobutyryl-CoA + O2 => 2 2-Methylprop-2-enoyl-CoA + 2 H2O in the cytosol_14. Acyl CoA dehydrogenase  isobutyryl CoA, encoded by HLV39_RS07040.
- 2-Methylprop-2-enoyl-CoA + H2O => (S)-3-Hydroxyisobutyryl-CoA in the cytosol_14. 3-hydroxyacyl-CoA dehydratase (3-hydroxyisobutyryl-CoA) (mitochondria), encoded by HLV39_RS01390 or HLV39_RS07035 or HLV39_RS10285 or HLV39_RS12110 or HLV39_RS14050.
- (S)-3-Hydroxyisobutyryl-CoA + H2O => H+ + 3-Hydroxy-2-methylpropanoate + CoA in the cytosol_14. 3-hydroxyisobutyryl-CoA hydrolase, encoded by HLV39_RS01390.
- 3-Hydroxy-2-methylpropanoate + NAD+ => H+ + NADH + S Methylmalonate semialdehyde in the cytosol_14. 3 hydroxyacyl CoA dehydrogenase, no gene assigned.
- S Methylmalonate semialdehyde + NAD+ + H2O => 2 H+ + NADH + Methylmalonate in the cytosol_14. Aldehyde dehydrogenase  methylmalonate semialdehyde  NAD, encoded by HLV39_RS05430 or HLV39_RS13930.
- 2 H+ + NADH + Methylmalonate => 2-Methyl-3-oxopropanoate + NAD+ + H2O in the cytosol_14. (S)-Methylmalonate semialdehyde:NAD+ oxidoreductase, encoded by HLV39_RS00420 or HLV39_RS00495 or HLV39_RS01365 or HLV39_RS05430 or HLV39_RS06605 or HLV39_RS08530 or HLV39_RS12500 or HLV39_RS13475 or HLV39_RS13930 or HLV39_RS14040.
- 2-Methyl-3-oxopropanoate + CoA + NAD+ => NADH + Propanoyl-CoA + CO2 in the cytosol_14. Methylmalonate semialdehyde dehydrogenase, no gene assigned.
- H+ + Propanoyl-CoA + L-Lactate => Propionate (n-C3:0) + Lactoyl-CoA-c0 in the cytosol_14. lactoyl-CoA:propanoate CoA-transferase, no gene assigned.
- Propionate (n-C3:0) + Lactoyl-CoA-c0 => H+ + Propanoyl-CoA + L-Lactate in the cytosol_14. lactoyl-CoA:propanoate CoA-transferase, no gene assigned.
- Menaquinone 8 + L-Lactate => Menaquinol 8 + Pyruvate in the cytosol_14. L-Lactate dehydrogenase (menaquinone), encoded by HLV39_RS04045.
- 2 Pyruvate => Parapyruvate-c0 in the cytosol_14. 4-hydroxy-4-methyl-2-oxoglutarate pyruvate-lyase (pyruvate-forming), encoded by HLV39_RS08680.
- Parapyruvate-c0 => 2 Pyruvate in the cytosol_14. 4-hydroxy-4-methyl-2-oxoglutarate pyruvate-lyase (pyruvate-forming), encoded by HLV39_RS08680.
- Pyruvate + Oxaloacetate => 4-Carboxy-4-hydroxy-2-oxoadipate-c0 in the cytosol_14. 4-carboxy-4-hydroxy-2-oxoadipate oxaloacetate-lyase (pyruvate-forming), encoded by HLV39_RS08680.
- 4-Carboxy-4-hydroxy-2-oxoadipate-c0 => Pyruvate + Oxaloacetate in the cytosol_14. 4-carboxy-4-hydroxy-2-oxoadipate oxaloacetate-lyase (pyruvate-forming), encoded by HLV39_RS08680.
- Pyruvate + Glyceraldehyde3-phosphate-c0 => 2-Dehydro-3-deoxy-D-galactonate 6-phosphate-c0 in the cytosol_14. 2-dehydro-3-deoxy-D-galactonate-6-phosphate D-glyceraldehyde-3-phosphate-lyase (pyruvate-forming), encoded by HLV39_RS08385.
- 2-Dehydro-3-deoxy-D-galactonate 6-phosphate-c0 => Pyruvate + Glyceraldehyde3-phosphate-c0 in the cytosol_14. 2-dehydro-3-deoxy-D-galactonate-6-phosphate D-glyceraldehyde-3-phosphate-lyase (pyruvate-forming), encoded by HLV39_RS08385.
- Pyruvate + Ammonia + Thiocysteine-c0 => L-Cystine-c0 + H2O in the cytosol_14. L-Cystine L-Cysteine-lyase (deaminating), encoded by HLV39_RS01865 or HLV39_RS03115 or HLV39_RS08745 or HLV39_RS13335.
- L-Cystine-c0 + H2O => Pyruvate + Ammonia + Thiocysteine-c0 in the cytosol_14. L-Cystine L-Cysteine-lyase (deaminating), encoded by HLV39_RS01865 or HLV39_RS03115 or HLV39_RS08745 or HLV39_RS13335.
- Pyruvate + Succinate => 2-Methylcitrate-c0 in the cytosol_14. methyisocitrate lyase, mitochondrial, encoded by HLV39_RS07800.
- Pyruvate + Oxaloacetate => 4-oxalcitromalate-c0 in the cytosol_14. 4-oxalcitromalate aldolase, encoded by HLV39_RS08680.
- 4-oxalcitromalate-c0 => Pyruvate + Oxaloacetate in the cytosol_14. 4-oxalcitromalate aldolase, encoded by HLV39_RS08680.
- Pyruvate + Glyoxylate => D-4-Hydroxy-2-oxoglutarate-c0 in the cytosol_14. D-4-Hydroxy-2-oxoglutarate glyoxylate-lyase, encoded by HLV39_RS04835 or HLV39_RS05490 or HLV39_RS07330 and HLV39_RS04830 or HLV39_RS05490 or HLV39_RS05495 or HLV39_RS08385.
- D-4-Hydroxy-2-oxoglutarate-c0 => Pyruvate + Glyoxylate in the cytosol_14. D-4-Hydroxy-2-oxoglutarate glyoxylate-lyase, encoded by HLV39_RS04835 or HLV39_RS05490 or HLV39_RS07330 and HLV39_RS04830 or HLV39_RS05490 or HLV39_RS05495 or HLV39_RS08385.
- Pyruvate + D-Glutamate => D-Alanine + 2-Oxoglutarate in the cytosol_14. D-Alanine:2-oxoglutarate aminotransferase_c, encoded by HLX43_15335.
- 2 D-Alanine + ATP => H+ + D-Alanyl-D-alanine + ADP + Phosphate in the cytosol_14. D-alanine:D-alanine ligase (ADP-forming), encoded by HLV39_RS13020.
- D-Alanyl-D-alanine + ATP + UDP-N-acetylmuramoyl-L-alanyl-D-glutamyl-L-lysine-c0 => H+ + ADP + Phosphate + UDP-N-acetylmuramoyl-L-alanyl-D-glutamyl-L-lysyl-D-alanyl-D-alanine-c0 in the cytosol_14. UDP-N-acetylmuramoyl-L-alanyl-D-glutamyl-L-lysine:alanyl-D-alanine ligase (ADP-forming), encoded by HLV39_RS12990.
- D-Alanyl-D-alanine + UDP-N-acetylmuramoyl-L-alanyl-D-gamma-glutamyl-meso-2,6-diaminopimelate + ATP => H+ + ADP + Phosphate + UDP-N-acetylmuramoyl-L-alanyl-D-glutamyl-6-carboxy-L-lysyl-D-alanyl- D-alanine-c0 in the cytosol_14. UDP-N-acetylmuramoyl-L-alanyl-D-glutamyl-meso-2,6-diaminoheptanedioate:D-alanyl-D-alanine ligase(ADP-forming), encoded by HLV39_RS12990.
- D-Alanyl-D-alanine + two disacharide linked murein units, tripeptide crosslinked tetrapeptide (A2pm->D-ala) (middle of chain)-c0 => two disacharide linked murein units, pentapeptide crosslinked tetrapeptide (A2pm->D-ala) (middle of chain)-c0 + H2O in the cytosol_14. murein L,D-carboxypeptidase (murein5px4p) (periplasm), no gene assigned.
- two disacharide linked murein units, pentapeptide crosslinked tetrapeptide (A2pm->D-ala) (middle of chain)-c0 + H2O => D-Alanyl-D-alanine + two disacharide linked murein units, tripeptide crosslinked tetrapeptide (A2pm->D-ala) (middle of chain)-c0 in the cytosol_14. murein L,D-carboxypeptidase (murein5px4p) (periplasm), no gene assigned.
- D-Alanyl-D-alanine + two linked disacharide pentapeptide and tripeptide murein units (uncrosslinked, middle of chain)-c0 => H2O + two linked disacharide pentapeptide murein units (uncrosslinked, middle of chain)-c0 in the cytosol_14. murein L,D-carboxypeptidase (murein5p5p) (periplasm), no gene assigned.
- H2O + two linked disacharide pentapeptide murein units (uncrosslinked, middle of chain)-c0 => D-Alanine + two linked disacharide pentapeptide and tetrapeptide murein units (uncrosslinked, middle of chain)-c0 in the cytosol_14. murein D,D-carboxypeptidase (murein5p5p) (periplasm), encoded by HLV39_RS13185 or HLV39_RS12980.
- D-Alanine + two disacharide linked murein units, tetrapeptide corsslinked tetrapeptide (A2pm->D-ala) (middle of chain)-c0 => two disacharide linked murein units, pentapeptide crosslinked tetrapeptide (A2pm->D-ala) (middle of chain)-c0 + H2O in the cytosol_14. murein D,D-carboxypeptidase (murein5px4p) (periplasm), encoded by HLV39_RS13185 or HLV39_RS12980.
- D-Alanine + three disacharide linked murein units (tetrapeptide crosslinked tetrapeptide (A2pm->D-ala) & tetrapeptide corsslinked tetrapeptide (A2pm->D-ala)) (middle of chain)-c0 => three disacharide linked murein units (pentapeptide crosslinked tetrapeptide (A2pm->D-ala) tetrapeptide corsslinked tetrapeptide (A2pm->D-ala)) (middle of chain)-c0 + H2O in the cytosol_14. murein D,D-carboxypeptidase (murein5px4px4p) (periplasm), encoded by HLV39_RS13185 or HLV39_RS12980.
- D-Alanine + 2-Oxoglutarate => Pyruvate + D-Glutamate in the cytosol_14. D-Alanine:2-oxoglutarate aminotransferase_c, encoded by HLX43_15335.
- 4-Hydroxybenzoate + Pyruvate => Chorismate in the cytosol_14. MNXR96711_c14_r, no gene assigned.
- Chorismate + L-Glutamine => H+ + Anthranilate + Pyruvate + L-Glutamate in the cytosol_14. Anthranilate synthase, encoded by HLV39_RS00930 and HLV39_RS00935.
- 5-Phospho-alpha-D-ribose 1-diphosphate + Anthranilate => Diphosphate + N-(5-Phospho-D-ribosyl)anthranilate in the cytosol_14. Anthranilate phosphoribosyltransferase, encoded by HLV39_RS00940.
- N-(5-Phospho-D-ribosyl)anthranilate => 1-(2-Carboxyphenylamino)-1-deoxy-D-ribulose 5-phosphate in the cytosol_14. Phosphoribosylanthranilate isomerase (irreversible), encoded by HLV39_RS03075.
- H+ + 1-(2-Carboxyphenylamino)-1-deoxy-D-ribulose 5-phosphate => CO2 + C'-(3-Indolyl)-glycerol 3-phosphate + H2O in the cytosol_14. Indole-3-glycerol-phosphate synthase, encoded by HLV39_RS00945.
- C'-(3-Indolyl)-glycerol 3-phosphate => Indole + Glyceraldehyde 3-phosphate in the cytosol_14. Tryptophan synthase (indoleglycerol phosphate), encoded by HLV39_RS03085.
- Indole + Glyceraldehyde3-phosphate-c0 => C'-(3-Indolyl)-glycerol 3-phosphate in the cytosol_14. (1S,2R)-1-C-(indol-3-yl)glycerol 3-phosphate D-glyceraldehyde-3-phosphate-lyase, encoded by HLV39_RS03085 and HLV39_RS03080.
- C'-(3-Indolyl)-glycerol 3-phosphate => Indole + Glyceraldehyde3-phosphate-c0 in the cytosol_14. (1S,2R)-1-C-(indol-3-yl)glycerol 3-phosphate D-glyceraldehyde-3-phosphate-lyase, encoded by HLV39_RS03085 and HLV39_RS03080.
- Glyceraldehyde3-phosphate-c0 => Dihydroxyacetone phosphate in the cytosol_14. D-glyceraldehyde-3-phosphate aldose-ketose-isomerase, encoded by HLV39_RS00180.
- Dihydroxyacetone phosphate => Methylglyoxal + Phosphate in the cytosol_14. Methylglyoxal synthase, spontaneous (no gene).
- H+ + Methylglyoxal + NADPH => Acetol cytosol + NADP+ in the cytosol_14. Aldose reductase (methylglyoxal), encoded by HLV39_RS07050 or HLV39_RS11640 or HLV39_RS13540 or HLV39_RS13895.
- H+ + Acetol cytosol + NADPH => (S)-Propane-1,2-diol + NADP+ in the cytosol_14. Aldose reductase (acetol), no gene assigned.
- (S)-Propane-1,2-diol => Propanal + H2O in the cytosol_14. Propanediol dehydratase, no gene assigned.
- NAD+ + Propanal + H2O => 2 H+ + NADH + Propionate (n-C3:0) in the cytosol_14. Aldehyde dehydrogenase  propanal  NAD, encoded by HLV39_RS05430 or HLV39_RS13930.
- Propionate (n-C3:0) + ATP => Propanoyl phosphate + ADP in the cytosol_14. Propionate kinase, encoded by HLV39_RS04295.
- NADP+ + Propanal + H2O => 2 H+ + Propionate (n-C3:0) + NADPH in the cytosol_14. Aldehyde dehydrogenase (propanal, NADP), encoded by HLV39_RS00495.
- H+ + NADH + Propanal => Optal-c0 + NAD+ in the cytosol_14. Propane-1,3-diol:NAD+ 1-oxidoreductase, encoded by HLV39_RS02575 or HLV39_RS04640 or HLV39_RS10545.
- Optal-c0 + NAD+ => H+ + NADH + Propanal in the cytosol_14. Propane-1,3-diol:NAD+ 1-oxidoreductase, encoded by HLV39_RS02575 or HLV39_RS04640 or HLV39_RS10545.
- (S)-Propane-1,2-diol + NAD+ => H+ + NADH + L-Lactaldehyde in the cytosol_14. Lacaldehyde reductase (S-propane-1,2-diol forming), encoded by HLV39_RS13935.
- L-Lactaldehyde + NAD+ => H+ + NADH + Methylglyoxal in the cytosol_14. Alcohol dehydrogenase (L-lactaldehyde), encoded by HLV39_RS13935.
- Methylglyoxal + H2O => H+ + D-Lactate in the cytosol_14. Glyoxalase III, encoded by HLV39_RS10540.
- D-Lactate + 2 Cytochrome c3+-c0 => 2 H+ + Pyruvate + 2 Cytochrome c2+-c0 in the cytosol_14. (R)-Lactate:ferricytochrome-c 2-oxidoreductase, encoded by HLV39_RS06985.
- 2 H+ + Nitrite + Cytochrome c2+-c0 => NO-c0 + H2O + Cytochrome c3+-c0 in the cytosol_14. Nitrite reductase (NO forming), encoded by HLV39_RS05815.
- NADH + 2 NO-c0 + 2 O2 => H+ + 2 Nitrate + NAD+ in the cytosol_14. nitric oxide, NAD(P)H2:oxygen oxidoreductase_c, encoded by HLX43_12040.
- Ubiquinol-8 + Nitrate => Nitrite + Ubiquinone-8 + H2O in the cytosol_14. NarA, encoded by HLV39_RS05950 and HLV39_RS05955.
- 2 H+ + Nitrite + Ferrocytochrome c2-c0 => NO-c0 + H2O + Ferricytochrome c2-c0 in the cytosol_14. nitric-oxide:ferricytochrome-c2 oxidoreductase, encoded by HLV39_RS05815.
- 2 NO-c0 + 2 O2 + NADPH => H+ + NADP+ + 2 Nitrate in the cytosol_14. nitric oxide, NADPH2:oxygen oxidoreductase_c, encoded by HLX43_12040.
- 2 H+ + Nitrite + Reduced azurin-c0 => NO-c0 + H2O + Oxidized azurin-c0 in the cytosol_14. nitric-oxide:oxidized azurin oxidoreductase, encoded by HLV39_RS05815.
- L-Galactono-1,4-lactone-c0 + 2 Cytochrome c3+-c0 => 3 H+ + L-Ascorbate-c0 + 2 Cytochrome c2+-c0 in the cytosol_14. L-Galactono-1,4-lactone:ferricytochrome-c oxidoreductase, encoded by HLV39_RS01885.
- H+ + L-Ascorbate-c0 => L-xylo-Hexulonolactone-c0 in the cytosol_14. R00647, encoded by HLV39_RS01885 or HLV39_RS01880.
- L-Ascorbate-c0 + Oxidized glutathione => Dehydroascorbate-c0 + 2 Reduced glutathione in the cytosol_14. glutathione:dehydroascorbate oxidoreductase, encoded by HLV39_RS14200.
- 2 Reduced glutathione + Glutaredoxin (oxidized) => Oxidized glutathione + Glutaredoxin (reduced) in the cytosol_14. Glutaredoxin reductase, encoded by HLV39_RS13580 or HLV39_RS13225.
- Oxidized glutathione + Protein dithiol-c0 => 2 Reduced glutathione + Protein disulfide-c0 in the cytosol_14. glutathione:protein-disulfide oxidoreductase, no gene assigned.
- 2 Reduced glutathione + Hydrogen peroxide => Oxidized glutathione + 2 H2O in the cytosol_14. Glutathione peridoxase, encoded by HLV39_RS08230.
- H+ + NADH + Oxidized glutathione => 2 Reduced glutathione + NAD+ in the cytosol_14. glutathione:NAD+ oxidoreductase, encoded by HLV39_RS03465.
- Reduced glutathione + NAD+ + D-Lactaldehyde => H+ + NADH + (R)-S-Lactoylglutathione in the cytosol_14. D-Lactaldehyde NAD+ oxidoreductase (glutathione-formylating), encoded by HLV39_RS10545 or HLV39_RS13935.
- (R)-S-Lactoylglutathione + H2O => H+ + Reduced glutathione + D-Lactate in the cytosol_14. Hydroxyacylglutathione hydrolase, encoded by HLV39_RS01845 or HLV39_RS03180 or HLV39_RS10615.
- Methylglyoxal + Reduced glutathione => (R)-S-Lactoylglutathione in the cytosol_14. Lactoylglutathione lyase, encoded by HLV39_RS06425 or HLV39_RS12065.
- H+ + NADH + (R)-S-Lactoylglutathione => Reduced glutathione + NAD+ + D-Lactaldehyde in the cytosol_14. D-Lactaldehyde NAD+ oxidoreductase (glutathione-formylating), encoded by HLV39_RS10545 or HLV39_RS13935.
- 2 Reduced glutathione + S-Sulfo-L-cysteine => H+ + Sulfite + Oxidized glutathione + L-Cysteine in the cytosol_14. S-sulfo-L-cysteine sulfite lyase, no gene assigned.
- 5 H+ + Sulfite + 3 NADPH => Hydrogen sulfide + 3 NADP+ + 3 H2O in the cytosol_14. Sulfite reductase (NADPH2), encoded by HLV39_RS03225 or HLV39_RS09490 or (HLV39_RS03535 and HLV39_RS03225).
- Hydrogen sulfide + O-Acetyl-L-serine => Acetate + L-Cysteine in the cytosol_14. O3-acetyl-L-serine:hydrogen-sulfide 2-amino-2-carboxyethyltransferase, encoded by HLV39_RS13770.
- Acetate + ATP => Diphosphate + Acetyl adenylate-c0 in the cytosol_14. ATP:acetate adenylyltransferase, encoded by HLV39_RS08040 or HLV39_RS09890 or HLV39_RS11160 or HLV39_RS12835 or HLV39_RS13840.
- Acetyl adenylate-c0 + CoA => H+ + Acetyl-CoA + AMP in the cytosol_14. acetyl adenylate:CoA acetyltransferase, encoded by HLV39_RS08040 or HLV39_RS09890 or HLV39_RS11160 or HLV39_RS12835 or HLV39_RS13840.
- Acetyl-CoA + 3-Methyl-2-oxobutanoate + H2O => H+ + CoA + 3-Carboxy-3-hydroxy-4-methylpentanoate in the cytosol_14. 2-isopropylmalate synthase; acetyl-CoA:3-methyl-2-oxobutanoate C-acetyltransferase (thioester-hydrolysing, carboxymethyl-forming), encoded by HLV39_RS08050 or HLV39_RS12880.
- 3-Carboxy-3-hydroxy-4-methylpentanoate => 2-Isopropylmaleate + H2O in the cytosol_14. 2-isopropylmalate hydratase, encoded by HLV39_RS03045 and HLV39_RS03050.
- 2-Isopropylmaleate + H2O => 3-Carboxy-3-hydroxy-4-methylpentanoate in the cytosol_14. 2-isopropylmalate hydratase, encoded by HLV39_RS03045 and HLV39_RS03050.
- 2-Isopropylmaleate + H2O => 3-Carboxy-2-hydroxy-4-methylpentanoate in the cytosol_14. 3-isopropylmalate dehydratase, encoded by HLV39_RS03045 and HLV39_RS03050.
- 3-Carboxy-2-hydroxy-4-methylpentanoate => 2-Isopropylmaleate + H2O in the cytosol_14. 3-isopropylmalate dehydratase, encoded by HLV39_RS03045 and HLV39_RS03050.
- 3-Carboxy-2-hydroxy-4-methylpentanoate + NAD+ => NADH + CO2 + 4-Methyl-2-oxopentanoate in the cytosol_14. RXN-13158.c, encoded by HLV39_RS03055 or HLV39_RS13870.
- H+ + Lipoamide + 4-Methyl-2-oxopentanoate => CO2 + S-(3-Methylbutanoyl)-dihydrolipoamide-E-c0 in the cytosol_14. 4-methyl-2-oxopentanoate:[dihydrolipoyllysine-residue (2-methylpropanoyl)transferase] lipoyllysine 2-oxidoreductase (decarboxylating, acceptor-2-methylpropanoylating), encoded by HLV39_RS06575 and HLV39_RS06570.
- CoA + S-(3-Methylbutanoyl)-dihydrolipoamide-E-c0 => Isovaleryl-CoA + Dihydrolipoamide in the cytosol_14. 3-methylbutanoyl-CoA:enzyme N6-(dihydrolipoyl)lysine S-(3-methylbutanoyl)transferase, encoded by HLV39_RS06565.
- H+ + Isovaleryl-CoA + FAD-c0 => 3-Methylbut-2-enoyl-CoA + FADH2 in the cytosol_14. 3-methylbutanoyl-CoA:(acceptor) 2,3-oxidoreductase, encoded by HLV39_RS01130 or HLV39_RS02510 or HLV39_RS06885 or HLV39_RS07255 or HLV39_RS07260 or HLV39_RS08525 or HLV39_RS09925 or HLV39_RS10085 or HLV39_RS12795 or HLV39_RS14045 and HLV39_RS00635 or HLV39_RS07040 or HLV39_RS12775 or HLV39_RS13245 and HLV39_RS10125 or HLV39_RS09990.
- 3-Methylbut-2-enoyl-CoA + FADH2 => Isovaleryl-CoA + FAD in the cytosol_14. 3-Methylbutanoyl-CoA:(acceptor) 2,3-oxidoreductase, encoded by HLV39_RS12795.
- Isovaleryl-CoA + Dihydrolipoamide => CoA + S-(3-Methylbutanoyl)-dihydrolipoamide-c0 in the cytosol_14. branched chain alpha-keto acid dehydrogenase E2 subunit (din3), encoded by HLV39_RS06565.
- CoA + S-(3-Methylbutanoyl)-dihydrolipoamide-c0 => Isovaleryl-CoA + Dihydrolipoamide in the cytosol_14. branched chain alpha-keto acid dehydrogenase E2 subunit (din3), encoded by HLV39_RS06565.
- Isovaleryl-CoA + Dihydrolipoamide => CoA + S-(3-Methylbutanoyl)-dihydrolipoamide-E-c0 in the cytosol_14. 3-methylbutanoyl-CoA:enzyme N6-(dihydrolipoyl)lysine S-(3-methylbutanoyl)transferase, encoded by HLV39_RS06565.
- Thiamine diphosphate + S-(3-Methylbutanoyl)-dihydrolipoamide-E-c0 => Lipoamide + 3-Methyl-1-hydroxybutyl-TPP-c0 in the cytosol_14. R07602, encoded by HLV39_RS06575 and HLV39_RS06570.
- Lipoamide + Hydroxy ethyl Thiamin diphosphate => Thiamine diphosphate + S-Acetyldihydrolipoamide in the cytosol_14. 2-alpha-Hydroxyethylthiamine diphosphate lipoamide, encoded by HLV39_RS00065.
- H+ + 2-Oxoglutarate + Thiamine diphosphate => CO2 + 3-Carboxy-1-hydroxypropyl-ThPP-c0 in the cytosol_14. R00621, encoded by HLV39_RS04185.
- Lipoamide + 3-Carboxy-1-hydroxypropyl-ThPP-c0 => Thiamine diphosphate + S-Succinyldihydrolipoamide-c0 in the cytosol_14. R03316, encoded by HLV39_RS04185.
- D-Xylulose 5-phosphate + Thiamine diphosphate => 2-(1,2-Dihydroxyethyl)-TPP-c0 + Glyceraldehyde3-phosphate-c0 in the cytosol_14. D-xylulose-5-phosphate:thiamin diphosphate glycolaldehydetransferase, encoded by HLV39_RS06145.
- 2-(1,2-Dihydroxyethyl)-TPP-c0 + Formaldehyde => Thiamine diphosphate + Dihydroxyacetone in the cytosol_14. alpha,beta-Dihydroxyethyl-TPP:formaldehyde glycolaldehydetransferase, encoded by HLV39_RS06145.
- Thiamine diphosphate + Sedoheptulose 7-phosphate => Alpha-D-Ribose 5-phosphate + 2-(1,2-Dihydroxyethyl)-TPP-c0 in the cytosol_14. D-Sedoheptulose-7-phosphate:thiamin diphosphate glycolaldehydetransferase, encoded by HLV39_RS06145.
- Alpha-D-Ribose 5-phosphate + ATP => H+ + 5-Phospho-alpha-D-ribose 1-diphosphate + AMP in the cytosol_14. ATP:D-ribose-5-phosphate diphosphotransferase, encoded by HLV39_RS13375.
- 5-Phospho-alpha-D-ribose 1-diphosphate + ATP => Diphosphate + 1-(5-Phosphoribosyl)-ATP in the cytosol_14. ATP phosphoribosyltransferase, encoded by HLV39_RS07485 or (HLV39_RS07200 and HLV39_RS07485).
- 1-(5-Phosphoribosyl)-ATP + H2O => H+ + Diphosphate + 1-(5-Phosphoribosyl)-AMP in the cytosol_14. Phosphoribosyl-ATP pyrophosphatase, encoded by HLV39_RS00555.
- 1-(5-Phosphoribosyl)-AMP + H2O => 1-(5-Phosphoribosyl)-5-[(5-phosphoribosylamino)methylideneamino]imidazole-4-carboxamide in the cytosol_14. Phosphoribosyl AMP cyclohydrolase, no gene assigned.
- 1-(5-Phosphoribosyl)-5-[(5-phosphoribosylamino)methylideneamino]imidazole-4-carboxamide => 5-[(5-phospho-1-deoxyribulos-1-ylamino)methylideneamino]-1-(5-phosphoribosyl)imidazole-4-carboxamide in the cytosol_14. 1-(5-phosphoribosyl)-5-[(5-phosphoribosylamino)methylideneamino)imidazole-4-carboxamide isomerase, encoded by HLV39_RS05575.
- 5-[(5-phospho-1-deoxyribulos-1-ylamino)methylideneamino]-1-(5-phosphoribosyl)imidazole-4-carboxamide + L-Glutamine => H+ + 5-Amino-1-(5-Phospho-D-ribosyl)imidazole-4-carboxamide + D-erythro-1-(Imidazol-4-yl)glycerol 3-phosphate + L-Glutamate in the cytosol_14. Imidazole-glycerol-3-phosphate synthase, encoded by HLV39_RS05580 or (HLV39_RS05570 and HLV39_RS05580).
- H+ + Diphosphate + 5-Amino-1-(5-Phospho-D-ribosyl)imidazole-4-carboxamide => 5-Phospho-alpha-D-ribose 1-diphosphate + C04051-c0 in the cytosol_14. adenine phosphoribosyltransferase, encoded by HLV39_RS07005.
- 5-Phospho-alpha-D-ribose 1-diphosphate + L-Glutamine + H2O => Diphosphate + 5-Phospho-beta-D-ribosylamine + L-Glutamate in the cytosol_14. Glutamine phosphoribosyldiphosphate amidotransferase, encoded by HLV39_RS03110.
- 5-Phospho-beta-D-ribosylamine + Glycine + ATP => H+ + N1-(5-Phospho-D-ribosyl)glycinamide + ADP + Phosphate in the cytosol_14. 5-Phospho-D-ribosylamine:glycine ligase (ADP-forming), encoded by HLV39_RS00690.
- ATP + L-Glutamate => L-Glutamate 5-phosphate + ADP in the cytosol_14. Glutamate 5-kinase, encoded by HLV39_RS14175.
- H+ + L-Glutamate 5-phosphate + NADPH => L-Glutamate 5-semialdehyde + NADP+ + Phosphate in the cytosol_14. Glutamate-5-semialdehyde dehydrogenase; L-glutamate-5-semialdehyde:NADP+ 5-oxidoreductase (phosphorylating), encoded by HLV39_RS13165.
- L-Glutamate 5-semialdehyde + NAD+ + H2O => 2 H+ + NADH + L-Glutamate in the cytosol_14. PUTA3, encoded by HLV39_RS06690.
- ATP + L-Cysteine + L-Glutamate => H+ + ADP + Gamma-L-Glutamyl-L-cysteine + Phosphate in the cytosol_14. Gamma-glutamylcysteine synthetase, no gene assigned.
- L-Glutamate + NAD+ + H2O => H+ + NADH + 2-Oxoglutarate + Ammonia in the cytosol_14. Glutamate dehydrogenase  NAD, encoded by HLV39_RS09165.
- 2-Oxoglutarate + 5-Aminopentanoate => 5-Oxopentanoate + L-Glutamate in the cytosol_14. 5-aminopentanoate:2-oxoglutarate aminotransferase, encoded by HLV39_RS11480.
- 5-Oxopentanoate + NAD+ + H2O => 2 H+ + NADH + Glutarate in the cytosol_14. glutarate-semialdehyde:NAD+ oxidoreductase_c, encoded by HLX43_12985 and HLX43_06905 and HLX43_13845.
- Glutarate + ATP + CoA => Glutaryl-CoA mitochondria + ADP + Phosphate in the cytosol_14. Glutaryl-CoA synthetase, encoded by HLV39_RS04165.
- H+ + Glutaryl-CoA mitochondria + FAD => Crotonoyl-CoA + FADH2 + CO2 in the cytosol_14. Glutaryl-CoA dehydrogenase (citosol), encoded by HLV39_RS10115.
- 2 NADH + Crotonoyl-CoA + 2 Oxidized ferredoxin => Butanoyl-CoA + 2 Reduced ferredoxin + 2 NAD+ in the cytosol_14. Butyryl-CoA dehydrogenase (Etf complex), encoded by HLV39_RS00635 or HLV39_RS07040 or HLV39_RS12775 or HLV39_RS12795 or HLV39_RS14045 or HLV39_RS13245.
- 2 H+ + 2 Reduced ferredoxin + 2-Oxoglutarate + L-Glutamine => 2 Oxidized ferredoxin + 2 L-Glutamate in the cytosol_14. Glutamate synthase (ferredoxin), encoded by HLV39_RS12170.
- 2 Oxidized ferredoxin + Carbon monoxide + H2O => 2 H+ + CO2 + 2 Reduced ferredoxin in the cytosol_14. MNXR26399, no gene assigned.
- 2 H+ + 2 Reduced ferredoxin => Hydrogen + 2 Oxidized ferredoxin in the cytosol_14. hydrogen:ferredoxin oxidoreductase, encoded by HLV39_RS04235 or HLV39_RS09980 or HLV39_RS10095 or HLV39_RS11610 and HLV39_RS06570 and HLV39_RS08905 and HLV39_RS08245 or HLV39_RS13165 and HLV39_RS08885.
- 2 Oxidized ferredoxin + 2-Oxoglutarate + CoA => H+ + Succinyl-CoA + CO2 + 2 Reduced ferredoxin in the cytosol_14. 2-oxoglutarate synthase, no gene assigned.
- 4 H+ + Succinyl-CoA + Benzoate => Succinate + Benzoyl-CoA in the cytosol_14. Succinyl:benzoate CoA transferase, no gene assigned.
- Succinate + Ubiquinone-6-c0 => Ubiquinol-6-c0 + Fumarate in the cytosol_14. Succinic dehydrogenase, encoded by HLV39_RS04195 or HLV39_RS04190 or HLV39_RS08760 and HLV39_RS13695.
- Fumarate + H2O => L-Malate in the cytosol_14. Fumarase, encoded by HLV39_RS00490 or HLV39_RS12105.
- L-Malate + Ubiquinone-8 => Ubiquinol-8 + Oxaloacetate in the cytosol_14. Malate dehydrogenase (ubiquinone 8 as acceptor), encoded by HLV39_RS00460.
- Oxaloacetate + L-Glutamate => L-Aspartate + 2-Oxoglutarate in the cytosol_14. Aspartate transaminase, encoded by HLV39_RS00855 or HLV39_RS04710 or HLV39_RS06440 or HLV39_RS13855.
- L-Aspartate + ATP + L-Glutamine + H2O => H+ + Diphosphate + L-Asparagine + AMP + L-Glutamate in the cytosol_14. Asparagine synthase (glutamine-hydrolysing), encoded by HLV39_RS02730.
- L-Asparagine + H2O => L-Aspartate + Ammonia in the cytosol_14. L-asparaginase, encoded by HLV39_RS01220.
- H+ + L-Aspartate => CO2 + Beta-Alanine in the cytosol_14. Aspartate 1-decarboxylase, encoded by HLV39_RS01140.
- L-Aspartate + Carbamoyl phosphate => H+ + N-Carbamoyl-L-aspartate + Phosphate in the cytosol_14. Aspartate carbamoyltransferase, encoded by HLV39_RS01700 and HLV39_RS01705.
- H+ + N-Carbamoyl-L-aspartate => (S)-Dihydroorotate + H2O in the cytosol_14. Dihydroorotase, encoded by HLV39_RS11680.
- (S)-Dihydroorotate + Menaquinone 8 => Menaquinol 8 + Orotate in the cytosol_14. Dihydroorotic acid (menaquinone-8), encoded by HLV39_RS04695.
- (S)-Dihydroorotate + H2O => H+ + N-Carbamoyl-L-aspartate in the cytosol_14. Dihydroorotase, encoded by HLV39_RS11680.
- Menaquinone 7 + (S)-Dihydroorotate => Orotate + mql7-c0 in the cytosol_14. dihydro or otate dehydrogenase, encoded by HLV39_RS04695.
- (S)-Dihydroorotate + methylmenaquinone 7-c0 => Orotate + methymenaquinol 7-c0 in the cytosol_14. dihydro or otate dehydrogenase, encoded by HLV39_RS04695.
- (S)-Dihydroorotate + Chinone-c0 => Orotate + Quinol-c0 in the cytosol_14. (S)-dihydroorotate:quinone oxidoreductase, encoded by HLV39_RS04695.
- D-Glucose 6-phosphate + Quinol-c0 => Arbutin 6-phosphate + H2O in the cytosol_14. Arbutin 6-phosphate glucohydrolase_c, encoded by HLX43_14275.
- Arbutin 6-phosphate + H2O => Beta D glucose 6 phosphate + Quinol-c0 in the cytosol_14. Arbutin 6-phosphate glucohydrolase_c, encoded by HLX43_14275.
- Beta D glucose 6 phosphate => D-Fructose 6-phosphate in the cytosol_14. beta-D-Glucose 6-phosphate ketol-isomerase, encoded by HLV39_RS15520.
- D-Fructose 6-phosphate + L-Glutamine => D-Glucosamine 6-phosphate + L-Glutamate in the cytosol_14. Glutamine-fructose-6-phosphate transaminase, encoded by HLV39_RS02420.
- D-Glucosamine 6-phosphate + H2O => D-Fructose 6-phosphate + Ammonia in the cytosol_14. Glucosamine-6-phosphate deaminase, encoded by HLV39_RS09750.
- D-Fructose 6-phosphate + ATP => H+ + D-Fructose 1,6-bisphosphate + ADP in the cytosol_14. Phosphofructokinase, encoded by HLV39_RS13230.
- D-Fructose 1,6-bisphosphate => Glyceraldehyde 3-phosphate + Dihydroxyacetone phosphate in the cytosol_14. Fructose-bisphosphate aldolase, encoded by HLV39_RS06160.
- Glyceraldehyde 3-phosphate + Dihydroxyacetone phosphate => D-Fructose 1,6-bisphosphate in the cytosol_14. Fructose-bisphosphate aldolase, encoded by HLV39_RS06160.
- D-Fructose 1,6-bisphosphate + H2O => D-Fructose 6-phosphate + Phosphate in the cytosol_14. D-Fructose-1,6-bisphosphate 1-phosphohydrolase, no gene assigned.
- D-Fructose 6-phosphate + Phosphate => D-Erythrose 4-phosphate + Acetyl phosphate + H2O in the cytosol_14. Phosphoketolase (fructose-6-phosphate utilizing), encoded by HLV39_RS01235.
- D-Erythrose 4-phosphate + NAD+ + H2O => 2 H+ + NADH + 4-Phospho-D-erythronate in the cytosol_14. Erythrose 4-phosphate dehydrogenase, encoded by HLV39_RS06150.
- 4-Phospho-D-erythronate + NAD+ => H+ + NADH + 2-Oxo-3-hydroxy-4-phosphobutanoate in the cytosol_14. Erythronate 4-phosphate (4per) dehydrogenase, encoded by HLV39_RS08245.